Nucleotide Metabolism in an organism or community that the file does not name
Subsystem of NT5040 (franciscozorrilla/melanie_screen_GEMs), a genome-scale metabolic model of an organism or community that the file does not name. It holds 4 reactions and 4 genes.
The model file names no subsystems; reactions are grouped by the subsystem or pathway that their identifiers have in BiGG, VMH, KEGG or MetaCyc, so a group may be only a fragment of its pathway.

1. Adenylate kinase (Inorganic triphosphate), EC 2.7.4.3
   AMP + Inorganic triphosphate ⇌ ADP + Diphosphate  (cytosol)
   Genes: NZ_DS499533_1_25

2. CMP deaminase, EC 3.5.4.12
   CMP + H+ + H2O → Ammonium + UMP  (cytosol)
   Genes: NZ_DS499545_1_42

3. CTP synthase  NH3, EC 6.3.4.2
   ATP + Ammonium + UTP → ADP + CTP + 2 H+ + Phosphate  (cytosol)
   Genes: NZ_DS499539_1_23

4. 5-Methylcytosine aminohydrolase, EC 3.5.4.1
   H+ + H2O + 5-Methylcytosine ⇌ Ammonium + Thymine  (cytosol)
   Genes: NZ_DS499516_1_164